MD3 (SystemsBioinformatics/pub-data): MetaDraft reactions bigg2-eco43 (part 2 of 3)
Organism: Pseudomonas putida KT2440
556 reactions and 328 genes.

reaction | equation | compartment | EC | gene rule | PMID
Butyrate transport via proton symport, reversible (periplasm) | Butyrate (n-C4:0) [periplasm] + H+ [periplasm] ⇌ Butyrate (n-C4:0) [cytosol] + H+ [cytosol] | several | - | PP_3124 | -
Calcium / sodium antiporter (1:1) | Calcium [cytosol] + Sodium [periplasm] ⇌ Calcium [periplasm] + Sodium [cytosol] | several | - | PP_0928 | -
Cobinamide transport via ton system (extermal) | Cobinamide [extracellular space] + H+ [periplasm] → Cobinamide [periplasm] + H+ [cytosol] | several | - | PP_5306 and PP_0525 and PP_5307 | -
Cobinamide transport via ABC system (uptake, periplasm) | ATP [cytosol] + Cobinamide [periplasm] + H2O [cytosol] → ADP [cytosol] + Cobinamide [cytosol] + H+ [cytosol] + Phosphate [cytosol] | several | 3.6.3.33 | PP_0524 and PP_4688 | -
Cob(1)alamin transport via ton system (extermal) | Cob(I)alamin [extracellular space] + H+ [periplasm] → Cob(I)alamin [periplasm] + H+ [cytosol] | several | - | PP_5306 and PP_0525 and PP_5307 | -
Cob(1)alamin transport via ABC system (periplasm) | ATP [cytosol] + Cob(I)alamin [periplasm] + H2O [cytosol] → ADP [cytosol] + Cob(I)alamin [cytosol] + H+ [cytosol] + Phosphate [cytosol] | several | 3.6.3.33 | PP_0524 and PP_4688 | -
7-cyano-7-carbaguanine synthase | ATP + 7-deaza-7-carboxyguanine + Ammonium → ADP + H2O + H+ + Phosphate + 7-cyano-7-carbaguanine | cytosol | 6.3.4.20 | PP_1226 | -
7-cyano-7-deazaguanine reductase | 3 H+ + 2 NADPH + 7-cyano-7-carbaguanine → 2 NADP+ + 7-aminomethyl-7-deazaguanine | cytosol | 1.7.1.13 | PP_2160 | -
L-Cysteinylglycine (Cys-Gly) transport via ABC system (periplasm) | ATP [cytosol] + Cys Gly [periplasm] + H2O [cytosol] → ADP [cytosol] + Cys Gly [cytosol] + H+ [cytosol] + Phosphate [cytosol] | several | - | PP_0881 and PP_0880 and PP_0879 and PP_0878 and PP_0885 | -
Chorismate pyruvate lyase | Chorismate → 4-Hydroxybenzoate + Pyruvate | cytosol | 4.1.3.40 | PP_5317 | -
4-hydroxybenzoate transport out via antiporter | 4-Hydroxybenzoate [cytosol] + H+ [periplasm] → 4-Hydroxybenzoate [periplasm] + H+ [cytosol] | several | - | PP_1150 and PP_1152 | -
Hydroxybenzoate octaprenyltransferase | 4-Hydroxybenzoate + All-trans-Octaprenyl diphosphate → 3-Octaprenyl-4-hydroxybenzoate + Diphosphate | cytosol | 2.5.1.39 | PP_5318 | -
Octaprenyl-hydroxybenzoate decarboxylase | 3-Octaprenyl-4-hydroxybenzoate + H+ → 2-Octaprenylphenol + CO2 | cytosol | 4.1.1.98 | PP_5213 | -
2-Octaprenylphenol hydroxylase (NADPH) | 2-Octaprenylphenol + H+ + NADPH + O2 → 2-Octaprenyl-6-hydroxyphenol + H2O + NADP+ | cytosol | - | PP_5197 | -
2-octaprenyl-6-hydroxyphenol methylase | 2-Octaprenyl-6-hydroxyphenol + S-Adenosyl-L-methionine → 2-Octaprenyl-6-methoxyphenol + S-Adenosyl-L-homocysteine + H+ | cytosol | 2.1.1.222 | PP_1765 | -
Cinnamate dioxygenase | Trans-Cinnamate + H+ + NADH + O2 → Cis-3-(3-carboxyethenyl)-3,5-cyclohexadiene-1,2-diol + NAD+ | cytosol | 1.14.12.19 | PP_3175 | -
Cold lipid A transport via ABC system (periplasm to extracellular) | ATP [cytosol] + H2O [cytosol] + Cold adapted KDO(2)-lipid (A) [periplasm] → ADP [cytosol] + H+ [cytosol] + Cold adapted KDO(2)-lipid (A) [extracellular space] + Phosphate [cytosol] | several | - | PP_0404 and PP_0982 and PP_0954 and PP_0953 | -
Cardiolipin synthase (periplasmic, n-C12:0) | 2 Phosphatidylglycerol (didodecanoyl, n-C12:0) ⇌ Cardiolipin (tetradodecanoyl, n-C12:0) + Glycerol | periplasm | - | PP_3264 | -
Cardiolipin synthase (periplasmic, n-C14:0) | 2 Phosphatidylglycerol (ditetradecanoyl, n-C14:0) ⇌ Cardiolipin (tetratetradecanoyl, n-C14:0) + Glycerol | periplasm | - | PP_3264 | -
Cardiolipin synthase (periplasmic, n-C14:1) | 2 Phosphatidylglycerol (ditetradec-7-enoyl, n-C14:1) ⇌ Cardiolipin (tetratetradec-7-enoyl, n-C14:1) + Glycerol | periplasm | - | PP_3264 | -
Cardiolipin synthase (periplasmic, n-C16:0) | 2 Phosphatidylglycerol (dihexadecanoyl, n-C16:0) ⇌ Cardiolipin (tetrahexadecanoyl, n-C16:0) + Glycerol | periplasm | - | PP_3264 | -
Cardiolipin synthase (periplasmic, n-C16:1) | 2 Phosphatidylglycerol (dihexadec-9-enoyl, n-C16:1) ⇌ Cardiolipin (tetrahexadec-9-enoyl, n-C16:1) + Glycerol | periplasm | - | PP_3264 | -
Cardiolipin synthase (periplasmic, n-C18:0) | 2 Phosphatidylglycerol (dioctadecanoyl, n-C18:0) ⇌ Cardiolipin (tetraoctadecanoyl, n-C18:0) + Glycerol | periplasm | - | PP_3264 | -
Cardiolipin synthase (periplasmic, n-C18:1) | 2 Phosphatidylglycerol (dioctadec-11-enoyl, n-C18:1) ⇌ Cardiolipin (tetraoctadec-11-enoyl, n-C18:1) + Glycerol | periplasm | - | PP_3264 | -
Chloride transport out via proton antiport (2:1) (periplasm) | 2 Chloride [periplasm] + H+ [cytosol] → 2 Chloride [cytosol] + H+ [periplasm] | several | - | PP_3959 | -
Chloramphenicol transport via TolC system | Chloramphenicol [periplasm] + H+ [periplasm] → Chloramphenicol [extracellular space] + H+ [cytosol] | several | - | (PP_1386 and PP_4923 and PP_1385) or (PP_1386 and PP_4923) | -
Core oligosaccharide lipid A transport via ABC system (periplasm to extracellular) | ATP [cytosol] + Core oligosaccharide lipid A [periplasm] + H2O [cytosol] → ADP [cytosol] + Core oligosaccharide lipid A [extracellular space] + H+ [cytosol] + Phosphate [cytosol] | several | - | PP_0404 and PP_0982 and PP_0954 and PP_0953 | -
Lipid A core kinase (periplasm) | Core oligosaccharide lipid A + Undecaprenyl diphosphate → Core oligosaccharide lipid A diphosphate + Undecaprenyl phosphate | periplasm | - | PP_0251 | -
Core oligosaccharide lipid A diphosphate transport via ABC system (periplasm to extracellular) | ATP [cytosol] + Core oligosaccharide lipid A diphosphate [periplasm] + H2O [cytosol] → ADP [cytosol] + Core oligosaccharide lipid A diphosphate [extracellular space] + H+ [cytosol] + Phosphate [cytosol] | several | - | PP_0404 and PP_0982 and PP_0954 and PP_0953 | -
Coprogen transport via ton system (extracellular) | Coprogen [extracellular space] + H+ [periplasm] → Coprogen [periplasm] + H+ [cytosol] | several | - | PP_4217 and PP_5306 and PP_5307 | -
6-carboxy-5,6,7,8-tetrahydropterin synthase | 2-Amino-4-hydroxy-6-(erythro-1,2,3-trihydroxypropyl)dihydropteridine triphosphate + H2O → Acetaldehyde + 6-carboxy-5,6,7,8-tetrahydropterin + H+ + Inorganic triphosphate | cytosol | 4.1.2.50 | PP_2341 | -
Cyclic pyranopterin monophosphate synthase | GTP + H2O → Cyclic pyranopterin monophosphate + Diphosphate | cytosol | 4.1.99.18 | PP_4597 and PP_1292 | -
Molybdopterin synthase | Cyclic pyranopterin monophosphate + Copper + 2 MoaD Protein with thiocarboxylate → 5 H+ + 2 MoaD Protein with carboxylate + Molybdopterin | cytosol | - | PP_1293 and PP_1294 | -
Molybdopterin synthase sulfurylase | ATP + H+ + MoaD Protein with carboxylate → MoaD Protein with bound AMP + Diphosphate | cytosol | - | PP_0735 | -
MoaD sulfuration (nadh, assumed) | IscS with bound sulfur + MoaD Protein with bound AMP + NADH → AMP + IscS sulfur acceptor protein + MoaD Protein with thiocarboxylate + NAD+ | cytosol | - | PP_1293 | -
Molybdopterin adenylyltransferase | ATP + H+ + Molybdopterin → Adenylated molybdopterin + Diphosphate | cytosol | 2.7.7.75 | PP_2122 | -
Bis-molybdenum cofactor synthase | Molybdenum cofactor + Adenylated molybdopterin → AMP + Bis-molybdenum cofactor + Copper | cytosol | - | PP_2123 | -
Bis-molybdopterin guanine dinucleotide synthase (single GDP) | Bis-molybdenum cofactor + GTP + H+ → Bis-molybdopterin mono-guanine dinucleotide + Diphosphate | cytosol | - | PP_3457 | -
Bis-molybdopterin guanine dinucleotide synthase | Bis-molybdopterin mono-guanine dinucleotide + GTP + H+ → Bis-molybdopterin guanine dinucleotide + Diphosphate | cytosol | - | PP_3457 | -
Tungsten bispterin cofactor synthase | Adenylated molybdopterin + Tungsten binding cofactor → AMP + Tungsten bispterin cofactor + Copper | cytosol | - | PP_2123 | -
Tungsten bispterin guanine dinucleotide synthase (single GDP) | Tungsten bispterin cofactor + GTP + H+ → Tungsten bispterin cofactor mono-guanine dinucleotide + Diphosphate | cytosol | - | PP_3457 | -
Tungsten bispterin guanine dinucleotide synthase | Tungsten bispterin cofactor mono-guanine dinucleotide + GTP + H+ → Tungsten bispterin cofactor guanine dinucleotide + Diphosphate | cytosol | - | PP_3457 | -
Molybdenum cofactor synthase | 2 H+ + Molybdate + Adenylated molybdopterin → AMP + Copper + H2O + Molybdenum cofactor | cytosol | - | PP_2123 | -
Molybdopterin guanine dinucleotide synthase | GTP + H+ + Molybdenum cofactor → Molybdopterin guanine dinucleotide + Diphosphate | cytosol | - | PP_3457 | -
Tungsten pterin cofactor synthase | 2 H+ + Adenylated molybdopterin + Tungstate → AMP + Copper + H2O + Tungsten binding cofactor | cytosol | - | PP_2123 | -
D-carnitine transport via ABC system (periplasm) | ATP [cytosol] + D-Carnitine [periplasm] + H2O [cytosol] → ADP [cytosol] + D-Carnitine [cytosol] + H+ [cytosol] + Phosphate [cytosol] | several | - | PP_3559 | -
Cytosine transport in via proton symport (periplasm) | Cytosine [periplasm] + H+ [periplasm] → Cytosine [cytosol] + H+ [cytosol] | several | - | PP_3187 | -
Crotonobetaine transport via ABC system (periplasm) | ATP [cytosol] + Crotonobetaine [periplasm] + H2O [cytosol] → ADP [cytosol] + Crotonobetaine [cytosol] + H+ [cytosol] + Phosphate [cytosol] | several | - | PP_3559 | -
NADPH-dependent curcumin reductase | Curcumin + H+ + NADPH → Dihydrocurcumin + NADP+ | cytosol | - | PP_2476 | -
NADPH-dependent dihydrocurcumin reductase | Dihydrocurcumin + H+ + NADPH → NADP+ + Tetrahydrocurcumin | cytosol | - | PP_2476 | -
Copper transport out via permease (no H+) | Cu+ [cytosol] → Cu+ [periplasm] | several | - | PP_4533 or PP_5067 or PP_1353 or PP_4645 or PP_1728 | -
Cuprous Oxidase (Cu+1) | 4 Cu+ + 4 H+ + O2 → 4 Copper + 2 H2O | periplasm | 1.16.3.- | PP_5380 | -
Copper transport in via permease (no H+) | Copper [periplasm] → Copper [cytosol] | several | - | PP_1836 | -
Copper transport out via proton antiport | Cu+ [cytosol] + H+ [extracellular space] → Cu+ [extracellular space] + H+ [cytosol] | several | - | PP_5388 and PP_1384 and PP_5387 and PP_5386 | -
Carboxy-S-adenosyl-L-methionine synthase | S-Adenosyl-L-methionine + Prephenate → Carboxy-S-adenosyl-L-methionine + H2O + Phenylpyruvate | cytosol | - | PP_1441 | -
Cyanide sulfurtransferase | Hydrogen cyanide + Thiosulfate → H+ + Sulfite + Thiocyanate | cytosol | 2.8.1.1 | PP_0398 | -
Cyanide sulfurtransferase (periplasmic) | Hydrogen cyanide + Thiosulfate → H+ + Sulfite + Thiocyanate | periplasm | 2.8.1.1 | PP_5055 | -
Cyanate transport via proton symport (periplasm) | Cyanate [periplasm] + H+ [periplasm] → Cyanate [cytosol] + H+ [cytosol] | several | - | PP_3751 | -
D-cysteine desulfhydrase | D-Cysteine + H2O → Hydrogen sulfide + Ammonium + Pyruvate | cytosol | 4.4.1.15 | PP_2009 | -
L-cysteine sulfinic acid desulfurase | 3-Sulfino-L-alanine + 2 H+ → L-Alanine + Sulfur dioxide | cytosol | 4.1.1.12, 4.4.1.1 | PP_1529 | -
L-cysteine export via facilitated transport | L-Cysteine [cytosol] → L-Cysteine [periplasm] | several | - | PP_3405 or PP_2872 | -
Diacylglycerol kinase (n-C12:0) | 1,2-Diacyl-sn-glycerol (didodecanoyl, n-C12:0) + ATP → ADP + H+ + 1,2-didodecanoyl-sn-glycerol 3-phosphate | cytosol | - | PP_2973 | -
Diacylglycerol kinase (n-C14:0) | 1,2-Diacyl-sn-glycerol (ditetradecanoyl, n-C14:0) + ATP → ADP + H+ + 1,2-ditetradecanoyl-sn-glycerol 3-phosphate | cytosol | - | PP_2973 | -
Diacylglycerol kinase (n-C14:1) | 1,2-Diacyl-sn-glycerol (ditetradec-7-enoyl, n-C14:1) + ATP → ADP + H+ + 1,2-ditetradec-7-enoyl-sn-glycerol 3-phosphate | cytosol | - | PP_2973 | -
Diacylglycerol kinase (n-C16:0) | 1,2-Diacyl-sn-glycerol (dihexadecanoyl, n-C16:0) + ATP → ADP + H+ + 1,2-dihexadecanoyl-sn-glycerol 3-phosphate | cytosol | 2.7.1.107 | PP_2973 | -
Diacylglycerol kinase (n-C16:1) | 1,2-Diacyl-sn-glycerol (dihexadec-9-enoyl, n-C16:1) + ATP → ADP + H+ + 1,2-dihexadec-9-enoyl-sn-glycerol 3-phosphate | cytosol | - | PP_2973 | -
Diacylglycerol kinase (n-C18:0) | 1,2-Diacyl-sn-glycerol (dioctadecanoyl, n-C18:0) + ATP → ADP + H+ + 1,2-dioctadecanoyl-sn-glycerol 3-phosphate | cytosol | - | PP_2973 | -
Diacylglycerol kinase (n-C18:1) | 1,2-Diacyl-sn-glycerol (dioctadec-11-enoyl, n-C18:1) + ATP → ADP + H+ + 1,2-dioctadec-11-enoyl-sn-glycerol 3-phosphate | cytosol | - | PP_2973 | -
Fatty acid (dodecanoate) transport via facilitated irreversible diffusion (extracellular to periplasm) | Dodecanoate (n-C12:0) [extracellular space] → Dodecanoate (n-C12:0) [periplasm] | several | - | PP_1689 | -
Diguanylate cyclase | 2 GTP → Cyclic diguanosine monophosphate + 2 Diphosphate | cytosol | - | PP_4405 or PP_2557 or PP_3452 | -
3,5-cyclic-nucleotide phosphodiesterase | Cyclic diguanosine monophosphate + H2O → 5-Phosphoguanylyl(3->5)guanosine + H+ | cytosol | - | PP_1718 or PP_0218 | -
Linear diguanylate phosphodiesterase | 5-Phosphoguanylyl(3->5)guanosine + H2O → 2 GMP + H+ | cytosol | - | PP_0218 | -
Dihydrofolate reductase | 7,8-Dihydrofolate + H+ + NADPH ⇌ NADP+ + 5,6,7,8-Tetrahydrofolate | cytosol | 1.5.1.3 | PP_4632 | -
Dihydromonapterin reductase | Dihydromonapterin + H+ + NADPH → NADP+ + Tetrahydromonapterin | cytosol | - | PP_4632 | -
2,5-diketo-D-gluconate reductase | 2,5-diketo-D-gluconate + H+ + NADPH → 2-Dehydro-L-gulonate + NADP+ | cytosol | - | PP_2368 | -
3-Dimethylubiquinonol 3-methyltransferase | 2-Octaprenyl-3-methyl-5-hydroxy-6-methoxy-1,4-benzoquinol + S-Adenosyl-L-methionine → S-Adenosyl-L-homocysteine + H+ + Ubiquinol-8 | cytosol | 2.1.1.64 | PP_1765 | -
Doxorubicin transport via TolC system | Doxorubicin [periplasm] + H+ [periplasm] → Doxorubicin [extracellular space] + H+ [cytosol] | several | - | (PP_1386 and PP_4923) or (PP_1386 and PP_4923 and PP_1385) | -
DsbA protein reoxidation reaction (aerobic) | Periplasmic protein disulfide isomerase I (reduced) [periplasm] + Ubiquinone-8 [cytosol] → Periplasmic protein disulfide isomerase I (oxidized) [periplasm] + Ubiquinol-8 [cytosol] | several | - | PP_0127 and PP_0809 | -
DsbA protein reoxidation reaction (anaerobic) | Periplasmic protein disulfide isomerase I (reduced) [periplasm] + Menaquinone 8 [cytosol] → Periplasmic protein disulfide isomerase I (oxidized) [periplasm] + Menaquinol 8 [cytosol] | several | - | PP_0127 and PP_0809 | -
DsbC:glutathione thiotransferase | Protein disulfide isomerase II (oxidized) + 2 Reduced glutathione → Protein disulfide isomerase II (reduced) + Oxidized glutathione | periplasm | - | PP_1469 | -
DsbG:glutathione thiotransferase | Periplasmic disulfide isomerase/thiol-disulphide oxidase (oxidized) + 2 Reduced glutathione → Periplasmic disulfide isomerase/thiol-disulphide oxidase (reduced) + Oxidized glutathione | periplasm | - | PP_4237 | -
D-serine transport in via proton symport (periplasm) | H+ [periplasm] + D-Serine [periplasm] → H+ [cytosol] + D-Serine [cytosol] | several | - | PP_4840 | -
D-serine dehydrogenase | NADP+ + D-Serine ⇌ 2-Aminomalonate semialdehyde + H+ + NADPH | cytosol | - | PP_4862 | -
L-serine dehydrogenase | NADP+ + L-Serine ⇌ 2-Aminomalonate semialdehyde + H+ + NADPH | cytosol | 1.1.1.276 | PP_4862 | -
Enterobacterial common antigen (x4) core oligosaccharide lipid A transport via ABC system (periplasm to extracellular) | ATP [cytosol] + (enterobacterial common antigen)x4 core oligosaccharide lipid A [periplasm] + H2O [cytosol] → ADP [cytosol] + (enterobacterial common antigen)x4 core oligosaccharide lipid A [extracellular space] + H+ [cytosol] + Phosphate [cytosol] | several | - | PP_0404 and PP_0982 and PP_0954 and PP_0953 | -
Enterochelin synthase | 3 (2,3-Dihydroxybenzoyl)adenylate + 3 L-seryl-AMP → 6 AMP + Enterochelin + 9 H+ | cytosol | - | PP_1183 | -
Enterochelin transport (secretion) | Enterochelin [cytosol] + H+ [periplasm] → Enterochelin [periplasm] + H+ [cytosol] | several | - | PP_4652 | -
Enterochelin transport (secretion periplasm) | Enterochelin [periplasm] + H+ [periplasm] → Enterochelin [extracellular space] + H+ [cytosol] | several | - | PP_4923 | -
Fatty-acid-CoA thioesterase (decanoate) | Decanoyl-CoA (n-C10:0CoA) + H2O → CoA + Decanoate (n-C10:0) + H+ | cytosol | 3.1.2.2 | PP_4762 | -
Fatty-acid-CoA thioesterase (dodecanoate) | Dodecanoyl-CoA (n-C12:0CoA) + H2O → CoA + Dodecanoate (n-C12:0) + H+ | cytosol | 3.1.2.2 | PP_4762 | -
Fatty-acid-CoA thioesterase (tetradecanoate) | H2O + Tetradecanoyl-CoA (n-C14:0CoA) → CoA + H+ + Tetradecanoate (n-C14:0) | cytosol | 3.1.2.2 | PP_4762 | -
Fatty-acid-CoA thioesterase (tetradecenoate) | H2O + Tetradecenoyl-CoA (n-C14:1CoA) → CoA + H+ + Tetradecenoate (n-C14:1) | cytosol | - | PP_4762 | -
Fatty-acid-CoA thioesterase (hexadecenoate) | H2O + Hexadecenoyl-CoA (n-C16:1CoA) → CoA + H+ + Hexadecenoate (n-C16:1) | cytosol | - | PP_4762 | -
Fatty-acid-CoA thioesterase (octadecanoate) | H2O + Stearoyl-CoA (n-C18:0CoA) → CoA + H+ + Octadecanoate (n-C18:0) | cytosol | 3.1.2.2 | PP_4762 | -
Fatty-acid-CoA thioesterase (octadecenoate) | H2O + Octadecenoyl-CoA (n-C18:1CoA) → CoA + H+ + Octadecenoate (n-C18:1) | cytosol | - | PP_4762 | -
Fatty-acid-CoA thioesterase (hexanoate) | H2O + Hexanoyl-CoA (n-C6:0CoA) → CoA + H+ + Hexanoate (n-C6:0) | cytosol | - | PP_4762 | -
Hexanoate transport via proton symport, reversible (periplasm) | H+ [periplasm] + Hexanoate (n-C6:0) [periplasm] ⇌ H+ [cytosol] + Hexanoate (n-C6:0) [cytosol] | several | - | PP_3124 | -
Fatty-acid-CoA thioesterase (octanoate) | H2O + Octanoyl-CoA (n-C8:0CoA) → CoA + H+ + Octanoate (n-C8:0) | cytosol | - | PP_4762 | -
FAD transporter, periplasm | FAD [cytosol] → FAD [periplasm] | several | - | PP_5262 | -
L-fuculose 1-phosphate aldolase | L-Fuculose 1-phosphate ⇌ Dihydroxyacetone phosphate + L-Lactaldehyde | cytosol | 4.1.2.17 | PP_2037 | -
Lacaldehyde reductase (S-propane-1,2-diol forming) | H+ + L-Lactaldehyde + NADPH → (S)-Propane-1,2-diol + NADP+ | cytosol | - | PP_2426 | -
Formate dehydrogenase (quinone-8) (periplasm) | Formate [periplasm] + 2 H+ [cytosol] + Ubiquinone-8 [cytosol] → CO2 [periplasm] + H+ [periplasm] + Ubiquinol-8 [cytosol] | several | - | PP_0489 | -
Formate Dehydrogenase (menaquinone-8) (periplasm) | Formate [periplasm] + 2 H+ [cytosol] + Menaquinone 8 [cytosol] → CO2 [periplasm] + H+ [periplasm] + Menaquinol 8 [cytosol] | several | - | PP_0489 | -
Ferric-dicitrate reductase via nadph | 2 Fe(III)dicitrate + NADPH → 4 Citrate + 2 Fe2+ + H+ + NADP+ | cytosol | - | PP_1056 | -
Ferric-dicitrate transport via ton system (extracellular) | Fe(III)dicitrate [extracellular space] + H+ [periplasm] → Fe(III)dicitrate [periplasm] + H+ [cytosol] | several | - | PP_5306 and PP_4613 and PP_5307 | -
Fe(III)-(2,3-dihydroxybenzoylserine)3 reductase via NADPH | 2 2-3-dihydroxybenzoylserine trimer-Fe-III + NADPH → 2 2-3-dihydroxybenzoylserine trimer + 2 Fe2+ + 3 H+ + NADP+ | cytosol | - | PP_1056 | -
Ferric 2,3-dihydroxybenzoylserine transport via ton system (extracellular) | Ferric 2,3-dihydroxybenzoylserine [extracellular space] + H+ [periplasm] → Ferric 2,3-dihydroxybenzoylserine [periplasm] + H+ [cytosol] | several | - | (PP_5306 and PP_5307) or (PP_5306 and PP_5307 and PP_0861) | -
Fe(III)hydroxamine transport via ton system (extracellular) | Fe(III)hydroxamate [extracellular space] + H+ [periplasm] → Fe(III)hydroxamate [periplasm] + H+ [cytosol] | several | - | PP_5306 and PP_5307 | -
Ferrichrome transport via ton system (extracellular) | Ferrichrome [extracellular space] + H+ [periplasm] → Ferrichrome [periplasm] + H+ [cytosol] | several | - | PP_5306 and PP_5307 | -
Fe-enterobactin reduction via nadph | 2 Fe-enterobactin + NADPH → 2 Enterochelin + 2 Fe2+ + H+ + NADP+ | cytosol | - | PP_1056 | -
Fe-enterobactin transport via ton system (extracellular) | Fe-enterobactin [extracellular space] + H+ [periplasm] → Fe-enterobactin [periplasm] + H+ [cytosol] | several | - | PP_5306 and PP_5307 | -
Ferroxamine transport via ton system (extracellular) | Generic ferrioxamine-Fe-III [extracellular space] + H+ [periplasm] → Generic ferrioxamine-Fe-III [periplasm] + H+ [cytosol] | several | - | PP_5306 and PP_5307 | -
FMN transporter, periplasm | FMN [cytosol] → FMN [periplasm] | several | - | PP_5262 | -
Aminomethyltransferase | 5-Formyltetrahydrofolate + H+ → H2O + 5,10-Methenyltetrahydrofolate | cytosol | 2.1.2.10 | PP_5203 | -
F- efflux transport | Fluoride [cytosol] → Fluoride [periplasm] | several | - | PP_4001 | -
Fusidic acid transport via TolC system | Fusidic acid [periplasm] + H+ [periplasm] → Fusidic acid [extracellular space] + H+ [cytosol] | several | - | (PP_1386 and PP_4923) or (PP_1386 and PP_4923 and PP_1385) | -
Glycerol-2-phosphate phosphatase | Glycerol 2-phosphate + H2O → Glycerol + Phosphate | cytosol | 3.1.3.19 | PP_0838 | -
L-galactonate transport via proton symport (periplasm) | L-Galactonate [periplasm] + H+ [periplasm] → L-Galactonate [cytosol] + H+ [cytosol] | several | - | PP_2837 | -
Gamma-glutamyl-gamma-aminobutyric acid hydrolase | Gamma-glutamyl-gamma aminobutyric acid + H2O → 4-Aminobutanoate + L-Glutamate | cytosol | 3.5.1.94 | PP_5298 | -
Glycogen synthase (ADPGlc) | ADPglucose → ADP + Glycogen + H+ | cytosol | 2.4.1.21 | PP_4050 | -
1,4-alpha-glucan branching enzyme (glycogen -> bglycogen) | Glycogen → Branching glycogen | cytosol | 2.4.1.18 | PP_4058 | -
Glycogen phosphorylase | Branching glycogen + Phosphate → D-Glucose 1-phosphate | cytosol | 2.4.1.1 | PP_5041 | -
Glucose-1-phosphate thymidylyltransferase | DTTP + D-Glucose 1-phosphate + H+ → DTDPglucose + Diphosphate | cytosol | 2.7.7.24 | PP_1783 | -
DTDPglucose 4,6-dehydratase | DTDPglucose → DTDP-4-dehydro-6-deoxy-D-glucose + H2O | cytosol | 4.2.1.46 | PP_1785 | -
DTDP-4-dehydrorhamnose 3,5-epimerase | DTDP-4-dehydro-6-deoxy-D-glucose → DTDP-4-dehydro-6-deoxy-L-mannose | cytosol | 5.1.3.13 | PP_1782 | -
DTDP-4-dehydrorhamnose reductase | DTDP-4-dehydro-6-deoxy-L-mannose + H+ + NADPH → DTDP-L-rhamnose + NADP+ | cytosol | 1.1.1.133 | PP_1784 | -
Glycogen debranching enzyme (bglycogen -> glycogen) | Branching glycogen → Glycogen | cytosol | 2.4.1.18 | PP_4055 | -
Glycogen phosphorylase | Glycogen + Phosphate → D-Glucose 1-phosphate | cytosol | - | PP_5041 | -
Glucosyltransferase I (LPS core synthesis) | Inner core oligosaccharide lipid A (E coli) + UDPglucose → Glucosyl-inner core oligosaccharide lipid A + H+ + UDP | cytosol | - | PP_0343 | -
L-glutamine transport via ABC system (periplasm) | ATP [cytosol] + L-Glutamine [periplasm] + H2O [cytosol] → ADP [cytosol] + L-Glutamine [cytosol] + H+ [cytosol] + Phosphate [cytosol] | several | 3.6.3.21 | PP_5023 | -
Glycine betaine transport via proton antiport (periplasm) | Glycine betaine [cytosol] + H+ [periplasm] → Glycine betaine [periplasm] + H+ [cytosol] | several | - | PP_4930 | -
Glycolate transport via sodium symport (periplasm) | Glycolate [periplasm] + Sodium [periplasm] → Glycolate [cytosol] + Sodium [cytosol] | several | - | PP_1743 | -
Hydroxyacylglutathione hydrolase | H2O + (R)-S-Lactoylglutathione → Reduced glutathione + H+ + D-Lactate | cytosol | 3.1.2.6 | PP_4144 | -
2-hydroxyethyldisulfide reductase | 2-hydroxyethyldisulfide + 2 Reduced glutathione → Oxidized glutathione + 2 Mercaptoethanol | cytosol | - | PP_2933 | -
Arsenate reductase | Arsenate + 2 Reduced glutathione → Arsenite + Oxidized glutathione + H2O | cytosol | 1.20.4.1 | PP_1645 | -
Arsenite efflux via ATP hydrolysis (periplasm) | Arsenite [cytosol] + ATP [cytosol] + H2O [cytosol] → ADP [cytosol] + Arsenite [periplasm] + H+ [cytosol] + Phosphate [cytosol] | several | 3.6.3.16 | PP_1929 | -
Glutaredoxin reductase | Glutaredoxin (oxidized) + 2 Reduced glutathione → Glutaredoxin (reduced) + Oxidized glutathione | cytosol | 1.8.4.2 | PP_1081 or PP_5054 | -
Phosphoadenylyl-sulfate reductase (glutaredoxin) | Glutaredoxin (reduced) + 3'-Phosphoadenylyl sulfate → Glutaredoxin (oxidized) + 2 H+ + Adenosine 3',5'-bisphosphate + Sulfite | cytosol | 1.8.4.8 | PP_5054 or PP_1081 | -
3',5'-bisphosphate nucleotidase | H2O + Adenosine 3',5'-bisphosphate → AMP + Phosphate | cytosol | 3.1.3.7, 3.1.3.97 | PP_0261 | -
Ribonucleoside-diphosphate reductase (ADP) (glutaredoxin) | ADP + Glutaredoxin (reduced) → DADP + Glutaredoxin (oxidized) + H2O | cytosol | - | PP_1081 or PP_5054 | -
Ribonucleoside-diphosphate reductase (GDP) (glutaredoxin) | GDP + Glutaredoxin (reduced) → DGDP + Glutaredoxin (oxidized) + H2O | cytosol | - | PP_1081 or PP_5054 | -
Ribonucleoside-diphosphate reductase (CDP) (glutaredoxin) | CDP + Glutaredoxin (reduced) → DCDP + Glutaredoxin (oxidized) + H2O | cytosol | - | PP_1081 or PP_5054 | -
Ribonucleoside-diphosphate reductase (UDP) (glutaredoxin) | Glutaredoxin (reduced) + UDP → DUDP + Glutaredoxin (oxidized) + H2O | cytosol | - | PP_1081 or PP_5054 | -
Glyoxalase III | H2O + Methylglyoxal → H+ + D-Lactate | cytosol | 4.2.1.130 | PP_2491 | -
Glycine transport in via proton symport (periplasm) | Glycine [periplasm] + H+ [periplasm] → Glycine [cytosol] + H+ [cytosol] | several | - | PP_4840 | -
Glycine transport in via sodium symport (periplasm) | Glycine [periplasm] + Sodium [periplasm] → Glycine [cytosol] + Sodium [cytosol] | several | - | PP_0496 | -
D-glycero-D-manno-hepose 1-phosphate adenyltransferase | ATP + D-Glycero-D-manno-heptose 1-phosphate + H+ → ADP-D-glycero-D-manno-heptose + Diphosphate | cytosol | 2.7.7.70 | PP_4934 | -
Glycerophosphodiester phosphodiesterase (Glycerophosphocholine) | Sn-Glycero-3-phosphocholine + H2O → Choline + Glycerol 3-phosphate + H+ | cytosol | 3.1.4.2, 3.1.4.46 | PP_2152 | -
Choline transport via proton antiport (periplasm) | Choline [cytosol] + H+ [periplasm] → Choline [periplasm] + H+ [cytosol] | several | - | PP_4930 | -
Glycerophosphodiester phosphodiesterase (Glycerophosphoserine) | Glycerophosphoserine + H2O → Glycerol 3-phosphate + H+ + L-Serine | cytosol | 3.1.4.46 | PP_2152 | -
L-serine export via facilitated transport | L-Serine [cytosol] → L-Serine [periplasm] | several | - | PP_2872 | -
L-serine via sodium symport (periplasm) | Sodium [periplasm] + L-Serine [periplasm] → Sodium [cytosol] + L-Serine [cytosol] | several | - | PP_2443 | -
Glycerophosphodiester phosphodiesterase (Glycerophosphoinositol) | Sn-Glycero-3-phospho-1-inositol + H2O → Glycerol 3-phosphate + H+ + Myo-Inositol | cytosol | 3.1.4.44 | PP_2152 | -
Reduced glutathione via ABC system (periplasm) | ATP [cytosol] + Reduced glutathione [periplasm] + H2O [cytosol] → ADP [cytosol] + Reduced glutathione [cytosol] + H+ [cytosol] + Phosphate [cytosol] | several | - | PP_4455 and PP_4453 | -
Guanine transport in via proton symport (periplasm) | Guanine [periplasm] + H+ [periplasm] → Guanine [cytosol] + H+ [cytosol] | several | - | PP_3992 | -
H2O transport via diffusion (extracellular to periplasm) | H2O [extracellular space] ⇌ H2O [periplasm] | several | - | PP_1121 | -
H2O transport via diffusion (periplasm) | H2O [periplasm] ⇌ H2O [cytosol] | several | - | PP_4282 | -
3-hydroxycinnamic acid transport via proton symport, reversible (periplasm) | 3-hydroxycinnamic acid [periplasm] + H+ [periplasm] ⇌ 3-hydroxycinnamic acid [cytosol] + H+ [cytosol] | several | - | PP_3349 | -
Homocysteine S-methyltransferase | S-Adenosyl-L-methionine + L-Homocysteine → S-Adenosyl-L-homocysteine + H+ + L-Methionine | cytosol | 2.1.1.-, 2.1.1.10 | PP_0658 | -
Homocysteine Methyltransferase | L-Homocysteine + S-Methyl-L-methionine → H+ + 2 L-Methionine | cytosol | 2.1.1.10 | PP_0658 | -
Hexadecanoate transport via facilitated irreversible diffusion (extracellular to periplasm) | Hexadecanoate (n-C16:0) [extracellular space] → Hexadecanoate (n-C16:0) [periplasm] | several | - | PP_1689 | -
Hexadecenoate transport via facilitated irreversible diffusion (extracellular to periplasm) | Hexadecenoate (n-C16:1) [extracellular space] → Hexadecenoate (n-C16:1) [periplasm] | several | - | PP_1689 | -
Heptosyltransferase II (LPS core synthesis) | ADP-L-glycero-D-manno-heptose + Heptosyl-kdo2-lipidA → ADP + H+ + Heptosyl-heptosyl-kdo2-lipidA | cytosol | 2 | PP_0341 | -
LPS heptose kinase I (LPS core synthesis) | ATP + Heptosyl-heptosyl-kdo2-lipidA → ADP + H+ + Phospho-heptosyl-heptosyl-kdo2-lipidA | cytosol | - | PP_0344 | -
Mercury (Hg+2) transport out via proton antiport (periplasm) | H+ [periplasm] + Mercury charged 2 [cytosol] → H+ [cytosol] + Mercury charged 2 [periplasm] | several | - | PP_4774 | -
L-histidine reversible transport via proton symport (periplasm) | H+ [periplasm] + L-Histidine [periplasm] ⇌ H+ [cytosol] + L-Histidine [cytosol] | several | - | PP_0927 | -
2-hydroxy-6-ketonona-2,4-dienedioic acid hydrolase | H2O + 2-Hydroxy-6-oxonona-2,4-diene-1,9-dioate → H+ + 2-Oxopent-4-enoate + Succinate | cytosol | 3.7.1.14 | PP_0553 | -
Propanoyl-CoA: succinate CoA-transferase | Propanoyl-CoA + Succinate → Propionate (n-C3:0) + Succinyl-CoA | cytosol | 2.8.3.1 | PP_0154 | -
2-hydroxy-6-ketononotrienedioate hydrolase | H2O + 2-hydroxy-6-ketononatrienedioate → Fumarate + H+ + 2-Oxopent-4-enoate | cytosol | 3.7.1.14 | PP_0553 | -
L-homoserineserine efflux via proton symport | H+ [periplasm] + L-Homoserine [cytosol] → H+ [cytosol] + L-Homoserine [periplasm] | several | - | PP_2239 or PP_0198 | -
Hydroxyphenylacetyl-CoA thioesterase | 3,4-dihydroxyphenylacetyl-CoA + H2O → 3-4-Dihydroxyphenylacetate + CoA + H+ | cytosol | - | PP_3281 | -
3-(3-hydroxyphenyl)propionate transport via proton symport, reversible (periplasm) | 3-(3-hydroxy-phenyl)propionate [periplasm] + H+ [periplasm] ⇌ 3-(3-hydroxy-phenyl)propionate [cytosol] + H+ [cytosol] | several | - | PP_3349 | -
3-phosphohydroxypyruvate phosphatase | 3-Phosphohydroxypyruvate + H2O → Hydroxypyruvate + Phosphate | cytosol | - | PP_1453 | -
Hydroxypyruvate reductase (NADPH) | H+ + Hydroxypyruvate + NADPH → (R)-Glycerate + NADP+ | cytosol | 1.1.1.-, 1.1.1.79, 1.1.1.81 | PP_4589 | -
L-isoleucine reversible transport via proton symport (periplasm) | H+ [periplasm] + L-Isoleucine [periplasm] → H+ [cytosol] + L-Isoleucine [cytosol] | several | - | PP_4184 | -
Indole transport via proton symport, irreversible (periplasm) | H+ [cytosol] + Indole [cytosol] → H+ [periplasm] + Indole [periplasm] | several | - | PP_4923 | -
Inosine transport out via proton antiport (perisplasm) | H+ [periplasm] + Inosine [cytosol] → H+ [cytosol] + Inosine [periplasm] | several | - | PP_2647 | -
KDO(2)-lipid IV A transport via ABC system (periplasm to extracellular) | ATP [cytosol] + H2O [cytosol] + KDO(2)-lipid IV(A) [periplasm] → ADP [cytosol] + H+ [cytosol] + KDO(2)-lipid IV(A) [extracellular space] + Phosphate [cytosol] | several | - | PP_0404 and PP_0982 and PP_0954 and PP_0953 | -
Lactose transport via proton aniport (periplasm) | H+ [periplasm] + Lactose [cytosol] → H+ [cytosol] + Lactose [periplasm] | several | - | PP_2428 | -
B-galactosidase | H2O + Lactose → D-Galactose + D-Glucose | periplasm | 3.2.1.108, 3.2.1.23 | PP_1403 | -
Lipid A transport via ABC system (periplasm to extracellular) | ATP [cytosol] + H2O [cytosol] + KDO(2)-lipid (A) [periplasm] → ADP [cytosol] + H+ [cytosol] + KDO(2)-lipid (A) [extracellular space] + Phosphate [cytosol] | several | - | PP_0404 and PP_0982 and PP_0954 and PP_0953 | -
Lysophospholipase L1 (2-acylglycerophosphotidate, n-C12:0) (periplasm) | 1-dodecanoyl-sn-glycerol 3-phosphate + H2O → Dodecanoate (n-C12:0) + Glycerol 3-phosphate + H+ | periplasm | 3.1.1.5 | PP_2318 | -
Lysophospholipase L1 (2-acylglycerophosphotidate, n-C14:0) (periplasm) | 1-tetradecanoyl-sn-glycerol 3-phosphate + H2O → Glycerol 3-phosphate + H+ + Tetradecanoate (n-C14:0) | periplasm | 3.1.1.5 | PP_2318 | -
Lysophospholipase L1 (2-acylglycerophosphotidate, n-C14:1) (periplasm) | 1-tetradec-7-enoyl-sn-glycerol 3-phosphate + H2O → Glycerol 3-phosphate + H+ + Tetradecenoate (n-C14:1) | periplasm | 3.1.1.5 | PP_2318 | -
Lysophospholipase L1 (2-acylglycerophosphotidate, n-C16:0) (periplasm) | 1-hexadecanoyl-sn-glycerol 3-phosphate + H2O → Glycerol 3-phosphate + H+ + Hexadecanoate (n-C16:0) | periplasm | 3.1.1.5 | PP_2318 | -
Lysophospholipase L1 (2-acylglycerophosphotidate, n-C16:1) (periplasm) | 1-hexadec-9-enoyl-sn-glycerol 3-phosphate + H2O → Glycerol 3-phosphate + H+ + Hexadecenoate (n-C16:1) | periplasm | - | PP_2318 | -
Lysophospholipase L1 (2-acylglycerophosphotidate, n-C18:0) (periplasm) | 1-octadecanoyl-sn-glycerol 3-phosphate + H2O → Glycerol 3-phosphate + H+ + Octadecanoate (n-C18:0) | periplasm | 3.1.1.5 | PP_2318 | -
Lysophospholipase L1 (2-acylglycerophosphotidate, n-C18:1) (periplasm) | 1-octadec-11-enoyl-sn-glycerol 3-phosphate + H2O → Glycerol 3-phosphate + H+ + Octadecenoate (n-C18:1) | periplasm | - | PP_2318 | -
Lysophospholipase L1 (2-acylglycerophosphoethanolamine, n-C12:0) (periplasm) | 1-Acyl-sn-glycero-3-phosphoethanolamine (n-C12:0) + H2O → Dodecanoate (n-C12:0) + Sn-Glycero-3-phosphoethanolamine + H+ | periplasm | - | PP_2318 | -
Lysophospholipase L1 (2-acylglycerophosphoethanolamine, n-C14:0) (periplasm) | 1-Acyl-sn-glycero-3-phosphoethanolamine (n-C14:0) + H2O → Sn-Glycero-3-phosphoethanolamine + H+ + Tetradecanoate (n-C14:0) | periplasm | - | PP_2318 | -
Lysophospholipase L1 (2-acylglycerophosphoethanolamine, n-C14:1) (periplasm) | 1-Acyl-sn-glycero-3-phosphoethanolamine (n-C14:1) + H2O → Sn-Glycero-3-phosphoethanolamine + H+ + Tetradecenoate (n-C14:1) | periplasm | - | PP_2318 | -
Lysophospholipase L1 (2-acylglycerophosphoethanolamine, n-C16:0) (periplasm) | 1-Acyl-sn-glycero-3-phosphoethanolamine (n-C16:0) + H2O → Sn-Glycero-3-phosphoethanolamine + H+ + Hexadecanoate (n-C16:0) | periplasm | - | PP_2318 | -
Lysophospholipase L1 (2-acylglycerophosphoethanolamine, n-C16:1) (periplasm) | 1-Acyl-sn-glycero-3-phosphoethanolamine (n-C16:1) + H2O → Sn-Glycero-3-phosphoethanolamine + H+ + Hexadecenoate (n-C16:1) | periplasm | - | PP_2318 | -
Lysophospholipase L1 (2-acylglycerophosphoethanolamine, n-C18:0) (periplasm) | 1-Acyl-sn-glycero-3-phosphoethanolamine (n-C18:0) + H2O → Sn-Glycero-3-phosphoethanolamine + H+ + Octadecanoate (n-C18:0) | periplasm | - | PP_2318 | -
Lysophospholipase L1 (2-acylglycerophosphoethanolamine, n-C18:1) (periplasm) | 1-Acyl-sn-glycero-3-phosphoethanolamine (n-C18:1) + H2O → Sn-Glycero-3-phosphoethanolamine + H+ + Octadecenoate (n-C18:1) | periplasm | - | PP_2318 | -
Lysophospholipase L1 (2-acylglycerophosphoglycerol, n-C12:0) (periplasm) | 1-Acyl-sn-glycero-3-phosphoglycerol (n-C12:0) + H2O → Dodecanoate (n-C12:0) + Glycerophosphoglycerol + H+ | periplasm | - | PP_2318 | -
Lysophospholipase L1 (2-acylglycerophosphoglycerol, n-C14:0) (periplasm) | 1-Acyl-sn-glycero-3-phosphoglycerol (n-C14:0) + H2O → Glycerophosphoglycerol + H+ + Tetradecanoate (n-C14:0) | periplasm | - | PP_2318 | -
Lysophospholipase L1 (2-acylglycerophosphoglycerol, n-C14:1) (periplasm) | 1-Acyl-sn-glycero-3-phosphoglycerol (n-C14:1) + H2O → Glycerophosphoglycerol + H+ + Tetradecenoate (n-C14:1) | periplasm | - | PP_2318 | -
Lysophospholipase L1 (2-acylglycerophosphoglycerol, n-C16:0) (periplasm) | 1-Acyl-sn-glycero-3-phosphoglycerol (n-C16:0) + H2O → Glycerophosphoglycerol + H+ + Hexadecanoate (n-C16:0) | periplasm | - | PP_2318 | -
Lysophospholipase L1 (2-acylglycerophosphoglycerol, n-C16:1) (periplasm) | 1-Acyl-sn-glycero-3-phosphoglycerol (n-C16:1) + H2O → Glycerophosphoglycerol + H+ + Hexadecenoate (n-C16:1) | periplasm | - | PP_2318 | -
Lysophospholipase L1 (2-acylglycerophosphoglycerol, n-C18:0) (periplasm) | 1-Acyl-sn-glycero-3-phosphoglycerol (n-C18:0) + H2O → Glycerophosphoglycerol + H+ + Octadecanoate (n-C18:0) | periplasm | - | PP_2318 | -
Lysophospholipase L1 (2-acylglycerophosphoglycerol, n-C18:1) (periplasm) | 1-Acyl-sn-glycero-3-phosphoglycerol (n-C18:1) + H2O → Glycerophosphoglycerol + H+ + Octadecenoate (n-C18:1) | periplasm | - | PP_2318 | -